One subsystem of Oscillatoria-nigro-viridis (paromita98/RECONSTRUCTION-OF-GENOME-SCALE-METABOLIC-MODEL), a genome-scale metabolic model of an organism or community that the file does not name: 5 reactions and 3 genes.

1. Propanoate:CoA ligase (AMP-forming), EC 6.2.1.17
   ATP + CoA + Propionate → PPi + H+ + AMP + Propionyl-CoA  (cytosol)
   Genes: NC_019729_1_1915215_1913272

2. propanoyl-CoA:oxaloacetate C-propanoyltransferase (thioester-hydrolysing, 1-carboxyethyl-forming), EC 2.3.3.5, 4.1.3.31
   H2O + Oxaloacetate + Propionyl-CoA → H+ + CoA + 2-Methylcitrate  (cytosol)
   Genes: NC_019729_1_2637468_2636383

3. ATP:propanoate adenylyltransferase, EC 6.2.1.17
   ATP + Propionate → PPi + Propionyladenylate  (cytosol)
   Genes: NC_019729_1_1915215_1913272

4. Propionyladenylate:CoA propionyltransferase, EC 6.2.1.17
   CoA + Propionyladenylate → H+ + AMP + Propionyl-CoA  (cytosol)
   Genes: NC_019729_1_1915215_1913272

5. (2S,3R)-3-Hydroxybutane-1,2,3-tricarboxylate hydro-lyase, EC 4.2.1.99
   Methylisocitrate ⇌ H2O + cis-2-Methylaconitate  (cytosol)
   Genes: NC_019729_1_5505146_5507746

Subsystem: 2-methylcitrate cycle II